No description (dengxiao01/model_contorl): Reactions with no subsystem (part 1 of 2)
Organism: Vibrio cholerae O1 biovar El Tor str. N16961
222 reactions and 205 genes.

1. mnxr106895, EC 5.1.1.10
   an L-alpha-amino acid ⇌ a D-alpha-amino acid  (generic compartment 1)
   Genes: bsrV;VC_1312
   Rhea 18317, 18318; KEGG R01265; MetaNetX MNXR106895

2. mnxr165638, EC 3.1.1.96
   tRNA + a D-alpha-amino acid ⇌ a D-aminoacyl-tRNA + H2O  (generic compartment 1)
   Genes: dtd;VC_2741
   Rhea 13953, 13954; MetaNetX MNXR165638

3. mnxr165931
   AH2 + NH4(+) + a 2-oxocarboxylate ⇌ A + a D-alpha-amino acid + H2O  (generic compartment 1)
   Genes: dadA;VC_0786
   Rhea 18125, 18126; MetaNetX MNXR165931

4. mnxr166754, EC 1.17.99.6
   queuosine(34) in tRNA + A + H2O ⇌ epoxyqueuosine(34) in tRNA + AH2  (generic compartment 1)
   Genes: queG;VC_0342
   Rhea 32159, 32160; MetaNetX MNXR166754

5. mnxr166753, EC 2.4.99.17
   7-aminomethyl-7-carbaguanosine(34) in tRNA + (S)-S-adenosyl-L-methionine ⇌ epoxyqueuosine(34) in tRNA + adenine + L-methionine  (generic compartment 1)
   Genes: queA;VC_0739
   Rhea 32155, 32156; MetaNetX MNXR166753

6. mnxr165600, EC 6.1.1.10
   tRNA(Met) + ATP + L-methionine ⇌ diphosphate + AMP + L-Methionyl-tRNA (Met)  (generic compartment 1)
   Genes: metG;VC_1036
   Rhea 13481, 13482; MetaNetX MNXR165600

7. mnxr165815, EC 2.8.1.8
   2 oxidized [2Fe-2S]-[ferredoxin] + [[Fe-S] cluster scaffold protein carrying a second [4Fe-4S](2+) cluster] + N(6)-octanoyl-L-lysyl-[protein] + 2 (S)-S-adenosyl-L-methionine ⇌ 2 reduced [2Fe-2S]-[ferredoxin] + (R)-N(6)-dihydrolipoyl-L-lysyl-[protein] + [[Fe-S] cluster scaffold protein] + 2 5'-deoxyadenosine + 2 hydrogen sulfide + 4 Fe(3+) + 2 L-methionine  (generic compartment 1)
   Genes: lipA;VC_0943
   Rhea 16585, 16586; MetaNetX MNXR165815

8. mnxr166186, EC 2.8.1.6
   (4R,5S)-dethiobiotin + 2 reduced [2Fe-2S]-[ferredoxin] + [sulfur carrier]-SH + 2 (S)-S-adenosyl-L-methionine ⇌ 2 oxidized [2Fe-2S]-[ferredoxin] + [sulfur carrier]-H + 2 5'-deoxyadenosine + biotin + 2 L-methionine  (generic compartment 1)
   Genes: bioB;VC_1112
   Rhea 22060, 22061; MetaNetX MNXR166186

9. mnxr166331, EC 2.8.1.4
   2 oxidized [2Fe-2S]-[ferredoxin] + [ThiI sulfur-carrier protein]-L-cysteine + a 4-thiouridine in tRNA + diphosphate + AMP ⇌ 2 reduced [2Fe-2S]-[ferredoxin] + [ThiI sulfur-carrier protein]-S-sulfanyl-L-cysteine + a uridine in tRNA + ATP  (generic compartment 1)
   Genes: thiI;VC_0894
   Rhea 24176, 24177; MetaNetX MNXR166331

10. mnxr166356, EC 1.17.7.4
   2 oxidized [2Fe-2S]-[ferredoxin] + isopentenyl diphosphate + H2O ⇌ 2 reduced [2Fe-2S]-[ferredoxin] + (2E)-4-hydroxy-3-methylbut-2-enyl diphosphate  (generic compartment 1)
   Genes: ispH;lytB;VC_0685
   Rhea 24488, 24489; MetaNetX MNXR166356

11. mnxr166373, EC 1.17.7.4
   2 oxidized [2Fe-2S]-[ferredoxin] + dimethylallyl diphosphate + H2O ⇌ 2 reduced [2Fe-2S]-[ferredoxin] + (2E)-4-hydroxy-3-methylbut-2-enyl diphosphate  (generic compartment 1)
   Genes: ispH;lytB;VC_0685
   Rhea 24825, 24826; MetaNetX MNXR166373

12. mnxr168241, EC 2.1.1.192
   2 oxidized [2Fe-2S]-[ferredoxin] + 2-methyladenosine(2503) in 23S rRNA + S-adenosyl-L-homocysteine + 5'-deoxyadenosine + L-methionine ⇌ 2 reduced [2Fe-2S]-[ferredoxin] + adenosine(2503) in 23S rRNA + 2 (S)-S-adenosyl-L-methionine  (generic compartment 1)
   Genes: rlmN;VC_0757
   Rhea 42916, 42917; MetaNetX MNXR168241

13. mnxr168323, EC 2.1.1.192
   2 oxidized [2Fe-2S]-[ferredoxin] + 2-methyladenosine(37) in tRNA + S-adenosyl-L-homocysteine + 5'-deoxyadenosine + L-methionine ⇌ 2 reduced [2Fe-2S]-[ferredoxin] + adenosine(37) in tRNA + 2 (S)-S-adenosyl-L-methionine  (generic compartment 1)
   Genes: rlmN;VC_0757
   Rhea 43332, 43333; MetaNetX MNXR168323

14. mnxr166489, EC 2.5.1.75
   adenosine(37) in tRNA + dimethylallyl diphosphate ⇌ N(6)-dimethylallyladenosine(37) in tRNA + diphosphate  (generic compartment 1)
   Genes: miaA;VC_0346
   Rhea 26482, 26483; MetaNetX MNXR166489

15. mnxr167258, EC 2.8.4.3
   N(6)-dimethylallyladenosine(37) in tRNA + [sulfur carrier]-SH + 2 (S)-S-adenosyl-L-methionine + AH2 ⇌ 2-methylsulfanyl-N(6)-dimethylallyladenosine(37) in tRNA + [sulfur carrier]-H + S-adenosyl-L-homocysteine + 5'-deoxyadenosine + A + L-methionine  (generic compartment 1)
   Genes: miaB;VC_0962
   Rhea 37067, 37068; MetaNetX MNXR167258

16. mnxr167263, EC 2.8.4.4
   3-methylsulfanyl-L-aspartate(89)-[ribosomal protein uS12]-hydrogen + [sulfur carrier]-H + S-adenosyl-L-homocysteine + 5'-deoxyadenosine + A + L-methionine ⇌ L-aspartate(89)-[ribosomal protein uS12]-hydrogen + [sulfur carrier]-SH + 2 (S)-S-adenosyl-L-methionine + AH2  (generic compartment 1)
   Genes: rimO;VC_2620
   Rhea 37087, 37088; MetaNetX MNXR167263

17. mnxr168426, EC 2.8.1.7
   [sulfur carrier]-SH + L-alanine ⇌ [sulfur carrier]-H + L-cysteine  (generic compartment 1)
   Genes: csd;VC_2309 or iscS;VC_0748
   Rhea 43892, 43893; MetaNetX MNXR168426

18. mnxr165903, EC 6.1.1.16
   tRNA(Cys) + ATP + L-cysteine ⇌ diphosphate + AMP + L-Cysteinyl-tRNA(Cys)  (generic compartment 1)
   Genes: cysS;VC_1848
   Rhea 17773, 17774; MetaNetX MNXR165903

19. mnxr165549, EC 2.1.1.77
   [protein]-L-beta-isoaspartate alpha-methyl ester + S-adenosyl-L-homocysteine ⇌ [protein]-L-beta-isoaspartate + (S)-S-adenosyl-L-methionine  (generic compartment 1)
   Genes: pcm;VC_0532
   Rhea 12705, 12706; MetaNetX MNXR165549

20. mnxr165712, EC 2.1.1.72
   a 2'-deoxyadenosine in DNA + (S)-S-adenosyl-L-methionine ⇌ an N(6)-methyl-2'-deoxyadenosine in DNA + S-adenosyl-L-homocysteine  (generic compartment 1)
   Genes: dam;VC_2626
   Rhea 15197, 15198; MetaNetX MNXR165712

21. mnxr165809, EC 2.1.1.181
   adenosine(1618) in 23S rRNA + (S)-S-adenosyl-L-methionine ⇌ N(6)-methyladenosine(1618) in 23S rRNA + S-adenosyl-L-homocysteine  (generic compartment 1)
   Genes: rlmF;VC_1614
   Rhea 16497, 16498; MetaNetX MNXR165809

22. mnxr166029, EC 2.1.1.61
   5-methylaminomethyl-2-thiouridine(34) in tRNA + S-adenosyl-L-homocysteine ⇌ 5-aminomethyl-2-thiouridine(34) in tRNA + (S)-S-adenosyl-L-methionine  (generic compartment 1)
   Genes: mnmC;VC_2110
   Rhea 19569, 19570; MetaNetX MNXR166029

23. mnxr166032, EC 2.1.1.182
   adenosine(1518)/adenosine(1519) in 16S rRNA + 4 (S)-S-adenosyl-L-methionine ⇌ N(6)-dimethyladenosine(1518)/N(6)-dimethyladenosine(1519) in 16S rRNA + 4 S-adenosyl-L-homocysteine  (generic compartment 1)
   Genes: rsmA;ksgA;VC_0443
   Rhea 19609, 19610; MetaNetX MNXR166032

24. mnxr166326, EC 2.1.1.185
   guanosine(2251) in 23S rRNA + (S)-S-adenosyl-L-methionine ⇌ 2'-O-methylguanosine(2251) in 23S rRNA + S-adenosyl-L-homocysteine  (generic compartment 1)
   Genes: rlmB;VC_2598
   Rhea 24140, 24141; MetaNetX MNXR166326

25. mnxr166353, EC 2.1.1.80
   L-glutamyl-[protein] + (S)-S-adenosyl-L-methionine ⇌ [protein]-L-glutamate 5-O-methyl ester + S-adenosyl-L-homocysteine  (generic compartment 1)
   Genes: cheR1;cheR;VC_2201 or cheR2;VC_1399 or cheR3;VC_A1091
   Rhea 24452, 24453; MetaNetX MNXR166353

26. mnxr166262, EC 3.1.1.61
   L-glutamyl-[protein] + methanol ⇌ [protein]-L-glutamate 5-O-methyl ester + H2O  (generic compartment 1)
   Genes: cheB1;VC_2062 or cheB3;VC_1401
   Rhea 23236, 23237; MetaNetX MNXR166262

27. mnxr166539, EC 2.1.1.201
   a 2-methoxy-6-all-trans-polyprenyl-1,4-benzoquinol + (S)-S-adenosyl-L-methionine ⇌ a 6-methoxy-3-methyl-2-all-trans-polyprenyl-1,4-benzoquinol + S-adenosyl-L-homocysteine  (generic compartment 1)
   Genes: ubiE;VC_0083
   Rhea 28286, 28287; MetaNetX MNXR166539

28. mnxr166710, EC 2.1.1.222
   a 3-(all-trans-polyprenyl)benzene-1,2-diol + (S)-S-adenosyl-L-methionine ⇌ a 2-methoxy-6-(all-trans-polyprenyl)phenol + S-adenosyl-L-homocysteine  (generic compartment 1)
   Genes: ubiG;VC_1257
   Rhea 31411, 31412; MetaNetX MNXR166710

29. mnxr167225, EC 2.1.1.228
   guanosine(37) in tRNA + (S)-S-adenosyl-L-methionine ⇌ N(1)-methylguanosine(37) in tRNA + S-adenosyl-L-homocysteine  (generic compartment 1)
   Genes: trmD;VC_0563
   Rhea 36899, 36900; MetaNetX MNXR167225

30. mnxr168194, EC 2.1.1.189
   uridine(747) in 23S rRNA + (S)-S-adenosyl-L-methionine ⇌ 5-methyluridine(747) in 23S rRNA + S-adenosyl-L-homocysteine  (generic compartment 1)
   Genes: rlmC;rumB;VC_A0929
   Rhea 42628, 42629; MetaNetX MNXR168194

31. mnxr168197, EC 2.1.1.163
   a menaquinol + S-adenosyl-L-homocysteine ⇌ a 2-demethylmenaquinol + (S)-S-adenosyl-L-methionine  (generic compartment 1)
   Genes: ubiE;VC_0083
   Rhea 42640, 42641; MetaNetX MNXR168197

32. mnxr168206, EC 2.1.1.33
   N(7)-methylguanosine(46) in tRNA + S-adenosyl-L-homocysteine ⇌ guanosine(46) in tRNA + (S)-S-adenosyl-L-methionine  (generic compartment 1)
   Genes: trmB;VC_0453
   Rhea 42708, 42709; MetaNetX MNXR168206

33. mnxr168207, EC 2.1.1.35
   5-methyluridine(54) in tRNA + S-adenosyl-L-homocysteine ⇌ uridine(54) in tRNA + (S)-S-adenosyl-L-methionine  (generic compartment 1)
   Genes: trmA;VC_0154
   Rhea 42712, 42713; MetaNetX MNXR168207

34. mnxr168209, EC 2.1.1.166
   uridine(2552) in 23S rRNA + (S)-S-adenosyl-L-methionine ⇌ 2'-O-methyluridine(2552) in 23S rRNA + S-adenosyl-L-homocysteine  (generic compartment 1)
   Genes: rlmE;ftsJ;rrmJ;VC_0636
   Rhea 42720, 42721; MetaNetX MNXR168209

35. mnxr168212, EC 2.1.1.170
   guanosine(527) in 16S rRNA + (S)-S-adenosyl-L-methionine ⇌ N(7)-methylguanosine(527) in 16S rRNA + S-adenosyl-L-homocysteine  (generic compartment 1)
   Genes: rsmG;VC_2774
   Rhea 42732, 42733; MetaNetX MNXR168212

36. mnxr168213, EC 2.1.1.172
   guanosine(1207) in 16S rRNA + (S)-S-adenosyl-L-methionine ⇌ N(2)-methylguanosine(1207) in 16S rRNA + S-adenosyl-L-homocysteine  (generic compartment 1)
   Genes: rsmC;VC_0623
   Rhea 42736, 42737; MetaNetX MNXR168213

37. mnxr168214, EC 2.1.1.173
   guanosine(2445) in 23S rRNA + (S)-S-adenosyl-L-methionine ⇌ N(2)-methylguanosine(2445) in 23S rRNA + S-adenosyl-L-homocysteine  (generic compartment 1)
   Genes: rlmL;VC_1488
   Rhea 42740, 42741; MetaNetX MNXR168214

38. mnxr168215, EC 2.1.1.174
   guanosine(1835) in 23S rRNA + (S)-S-adenosyl-L-methionine ⇌ N(2)-methylguanosine(1835) in 23S rRNA + S-adenosyl-L-homocysteine  (generic compartment 1)
   Genes: rlmG;VC_2297
   Rhea 42744, 42745; MetaNetX MNXR168215

39. mnxr168216, EC 2.1.1.176
   5-methylcytidine(967) in 16S rRNA + S-adenosyl-L-homocysteine ⇌ cytidine(967) in 16S rRNA + (S)-S-adenosyl-L-methionine  (generic compartment 1)
   Genes: rsmB;rrmB;VC_0044
   Rhea 42748, 42749; MetaNetX MNXR168216

40. mnxr168217, EC 2.1.1.177
   pseudouridine(1915) in 23S rRNA + (S)-S-adenosyl-L-methionine ⇌ N(3)-methylpseudouridine(1915) in 23S rRNA + S-adenosyl-L-homocysteine  (generic compartment 1)
   Genes: rlmH;VC_0951
   Rhea 42752, 42753; MetaNetX MNXR168217

41. mnxr168218, EC 2.1.1.178
   cytidine(1407) in 16S rRNA + (S)-S-adenosyl-L-methionine ⇌ 5-methylcytidine(1407) in 16S rRNA + S-adenosyl-L-homocysteine  (generic compartment 1)
   Genes: rsmF;VC_1502
   Rhea 42756, 42757; MetaNetX MNXR168218

42. mnxr168236, EC 2.1.1.297
   L-glutaminyl-[peptide chain release factor] + (S)-S-adenosyl-L-methionine ⇌ N(5)-methyl-L-glutaminyl-[peptide chain release factor] + S-adenosyl-L-homocysteine  (generic compartment 1)
   Genes: prmC;hemK;VC_2178
   Rhea 42896, 42897; MetaNetX MNXR168236

43. mnxr168239, EC 2.1.1.190
   5-methyluridine(1939) in 23S rRNA + S-adenosyl-L-homocysteine ⇌ uridine(1939) in 23S rRNA + (S)-S-adenosyl-L-methionine  (generic compartment 1)
   Genes: rlmD;rumA;VC_2452
   Rhea 42908, 42909; MetaNetX MNXR168239

44. mnxr168240, EC 2.1.1.191
   cytidine(1962) in 23S rRNA + (S)-S-adenosyl-L-methionine ⇌ 5-methylcytidine(1962) in 23S rRNA + S-adenosyl-L-homocysteine  (generic compartment 1)
   Genes: rlmI;VC_1354
   Rhea 42912, 42913; MetaNetX MNXR168240

45. mnxr168243, EC 2.1.1.198
   2'-O-methylcytidine(1402) in 16S rRNA + S-adenosyl-L-homocysteine ⇌ cytidine(1402) in 16S rRNA + (S)-S-adenosyl-L-methionine  (generic compartment 1)
   Genes: rsmI;VC_0582
   Rhea 42924, 42925; MetaNetX MNXR168243

46. mnxr168244, EC 2.1.1.199
   cytidine(1402) in 16S rRNA + (S)-S-adenosyl-L-methionine ⇌ N(4)-methylcytidine(1402) in 16S rRNA + S-adenosyl-L-homocysteine  (generic compartment 1)
   Genes: rsmH;mraW;VC_2409
   Rhea 42928, 42929; MetaNetX MNXR168244

47. mnxr168282, EC 2.1.1.223
   adenosine(37) in tRNA1(Val) + (S)-S-adenosyl-L-methionine ⇌ N(6)-methyladenosine(37) in tRNA1(Val) + S-adenosyl-L-homocysteine  (generic compartment 1)
   Genes: VC_0661
   Rhea 43160, 43161; MetaNetX MNXR168282

48. mnxr168297, EC 2.1.1.242
   guanosine(1516) in 16S rRNA + (S)-S-adenosyl-L-methionine ⇌ N(2)-methylguanosine(1516) in 16S rRNA + S-adenosyl-L-homocysteine  (generic compartment 1)
   Genes: rsmJ;VC_0073
   Rhea 43220, 43221; MetaNetX MNXR168297

49. mnxr168368
   uridine(341) in tmRNA + (S)-S-adenosyl-L-methionine ⇌ 5-methyluridine(341) in tmRNA + S-adenosyl-L-homocysteine  (generic compartment 1)
   Genes: trmA;VC_0154
   Rhea 43612, 43613; MetaNetX MNXR168368

50. mnxr168398, EC 2.1.1.264
   N(2)-methylguanosine(2069) in 23S rRNA + S-adenosyl-L-homocysteine ⇌ guanosine(2069) in 23S rRNA + (S)-S-adenosyl-L-methionine  (generic compartment 1)
   Genes: rlmL;VC_1488
   Rhea 43772, 43773; MetaNetX MNXR168398

51. mnxr168505, EC 2.1.1.64
   a 3-demethylubiquinol + (S)-S-adenosyl-L-methionine ⇌ a ubiquinol + S-adenosyl-L-homocysteine  (generic compartment 1)
   Genes: ubiG;VC_1257
   Rhea 44380, 44381; MetaNetX MNXR168505

52. mnxr168597, EC 2.1.1.298
   L-glutaminyl-[ribosomal protein uL3] + (S)-S-adenosyl-L-methionine ⇌ N(5)-methyl-L-glutaminyl-[ribosomal protein uL3] + S-adenosyl-L-homocysteine  (generic compartment 1)
   Genes: prmB;VC_2118
   Rhea 45020, 45021; MetaNetX MNXR168597

53. mnxr169937
   5-hydroxyuridine(34) in tRNA + carboxy-S-adenosyl-L-methionine ⇌ 5-carboxymethoxyuridine(34) in tRNA + S-adenosyl-L-homocysteine  (generic compartment 1)
   Genes: cmoB;VC_1163
   Rhea 52848, 52849; MetaNetX MNXR169937

54. mnxr170231
   N(6),N(6),N(6)-trimethyl-L-lysyl-[protein] + 3 S-adenosyl-L-homocysteine ⇌ L-lysyl-[protein] + 3 (S)-S-adenosyl-L-methionine  (generic compartment 1)
   Genes: prmA;VC_0293
   Rhea 54192, 54193; MetaNetX MNXR170231

55. mnxr165895, EC 2.3.1.181
   octanoyl-[ACP] + L-lysyl-[protein] ⇌ holo-[ACP] + N(6)-octanoyl-L-lysyl-[protein]  (generic compartment 1)
   Genes: lipB;VC_0944
   Rhea 17665, 17666; MetaNetX MNXR165895

56. mnxr165507, EC 2.7.8.7
   holo-[ACP] + adenosine 3',5'-bisphosphate ⇌ apo-[ACP] + CoA  (generic compartment 1)
   Genes: acpS;VC_2457
   Rhea 12068, 12069; MetaNetX MNXR165507

57. mnxr165636, EC 2.3.1.129
   (3R)-hydroxytetradecanoyl-[ACP] + UDP-N-acetyl-alpha-D-glucosamine ⇌ holo-[ACP] + UDP-3-O-[(3R)-3-hydroxytetradecanoyl]-N-acetyl-alpha-D-glucosamine  (generic compartment 1)
   Genes: lpxA;VC_2248
   Rhea 13925, 13926; MetaNetX MNXR165636

58. mnxr166239, EC 2.3.1.41
   a fatty acyl-[ACP] + carboxyacetyl-[acyl-carrier protein] ⇌ holo-[ACP] + a 3-oxoacyl-[ACP] + CO2  (generic compartment 1)
   Genes: fabF;VC_2019
   Rhea 22836, 22837; MetaNetX MNXR166239

59. mnxr168152, EC 2.3.1.47
   holo-[ACP] + CO2 + (S)-8-amino-7-oxononanoate ⇌ 6-carboxyhexanoyl-[ACP] + L-alanine  (generic compartment 1)
   Genes: bioF;VC_1113
   Rhea 42288, 42289; MetaNetX MNXR168152

60. mnxr168205, EC 3.1.1.85
   6-carboxyhexanoyl-[ACP] methyl ester + H2O ⇌ 6-carboxyhexanoyl-[ACP] + methanol  (generic compartment 1)
   Genes: bioH;VC_2718
   Rhea 42700, 42701; MetaNetX MNXR168205

61. mnxr165537, EC 6.1.1.7
   tRNA(Ala) + L-alanine + ATP ⇌ diphosphate + AMP + L-Alanyl-tRNA(Ala)  (generic compartment 1)
   Genes: alaS;VC_0545
   Rhea 12540, 12541; MetaNetX MNXR165537

62. mnxr168153, EC 2.3.1.274
   a fatty acyl-[ACP] + phosphate ⇌ holo-[ACP] + an acyl phosphate  (generic compartment 1)
   Genes: plsX;VC_2024
   Rhea 42292, 42293; MetaNetX MNXR168153

63. mnxr170150
   holo-[ACP] + a UDP-2-N,3-O-bis[(3R)-3-hydroxyacyl]-alpha-D-glucosamine ⇌ a (3R)-hydroxyacyl-[ACP] + a UDP-3-O-[(3R)-3-hydroxyacyl]-alpha-D-glucosamine  (generic compartment 1)
   Genes: lpxD;VC_2250
   Rhea 53836, 53837; MetaNetX MNXR170150

64. mnxr165582, EC 4.2.1.59
   a (2E)-enoyl-[ACP] + H2O ⇌ a (3R)-hydroxyacyl-[ACP]  (generic compartment 1)
   Genes: fabA;VC_1483 or fabZ;VC_2249
   Rhea 13097, 13098; MetaNetX MNXR165582

65. mnxr165875, EC 1.1.1.100
   a 3-oxoacyl-[ACP] + NADPH ⇌ a (3R)-hydroxyacyl-[ACP] + NADP(+)  (generic compartment 1)
   Genes: fabG;VC_2021
   Rhea 17397, 17398; MetaNetX MNXR165875

66. mnxr165528, EC 1.2.1.70
   tRNA(Glu) + (S)-4-amino-5-oxopentanoate + NADP(+) ⇌ L-Glutamyl-tRNA(Glu) + NADPH  (generic compartment 1)
   Genes: hemA;VC_2180
   Rhea 12344, 12345; MetaNetX MNXR165528

67. mnxr166281, EC 6.1.1.17
   tRNA(Glu) + ATP + L-glutamate ⇌ diphosphate + AMP + L-Glutamyl-tRNA(Glu)  (generic compartment 1)
   Genes: gltX;VC_2214
   Rhea 23540, 23541; MetaNetX MNXR166281

68. mnxr165967, EC 1.8.1.8
   [protein]-disulfide + NADPH ⇌ [protein]-dithiol + NADP(+)  (generic compartment 1)
   Genes: dsbD;VC_2701
   Rhea 18753, 18754; MetaNetX MNXR165967

69. mnxr165966, EC 1.8.1.8
   [protein]-disulfide + NADH ⇌ [protein]-dithiol + NAD(+)  (generic compartment 1)
   Genes: dsbD;VC_2701
   Rhea 18749, 18750; MetaNetX MNXR165966

70. mnxr113436, EC 1.1.1.85
   NADH + CO2 + 4-methyl-2-oxopentanoate ⇌ (2R,3S)-3-isopropylmalate + NAD(+)  (generic compartment 1)
   Genes: leuB;VC_2491
   Rhea 32271, 32272; KEGG R10052; MetaNetX MNXR113436

71. mnxr113536, EC 4.2.1.33
   (2S)-2-isopropylmalate ⇌ (2R,3S)-3-isopropylmalate  (generic compartment 1)
   Genes: leuC;VC_2492 or leuD;VC_2493
   Rhea 32287, 32288; KEGG R10170; MetaNetX MNXR113536

72. mnxr165397, EC 1.3.1.9
   a (2E)-enoyl-[ACP] + NADH ⇌ a 2,3-saturated acyl-[ACP] + NAD(+)  (generic compartment 1)
   Genes: fabV;VC_1738/VC_1739 or fabV2;VC_A0784
   Rhea 10240, 10241; MetaNetX MNXR165397

73. mnxr165699, EC 1.8.1.4
   (R)-N(6)-lipoyl-L-lysyl-[protein] + NADH ⇌ (R)-N(6)-dihydrolipoyl-L-lysyl-[protein] + NAD(+)  (generic compartment 1)
   Genes: lpd;VC_2412
   Rhea 15045, 15046; MetaNetX MNXR165699

74. mnxr165784, EC 1.2.1.3, 1.2.1.5
   NADH + a carboxylate ⇌ an aldehyde + NAD(+) + H2O  (generic compartment 1)
   Genes: aldA;VC_0819
   Rhea 16185, 16186; MetaNetX MNXR165784

75. mnxr165933, EC 1.3.1.44
   NADH + a (2E)-enoyl-CoA ⇌ a 2,3-saturated acyl-CoA + NAD(+)  (generic compartment 1)
   Genes: fabV;VC_1738/VC_1739
   Rhea 18177, 18178; MetaNetX MNXR165933

76. mnxr166208, EC 1.1.1.35
   NADH + a 3-oxoacyl-CoA ⇌ a (3S)-3-hydroxyacyl-CoA + NAD(+)  (generic compartment 1)
   Genes: fadB;VC_2758 or fadJ;VC_1047
   Rhea 22432, 22433; MetaNetX MNXR166208

77. mnxr165778, EC 4.2.1.17
   a (2E)-enoyl-CoA + H2O ⇌ a (3S)-3-hydroxyacyl-CoA  (generic compartment 1)
   Genes: fadB;VC_2758 or fadJ;VC_1047
   Rhea 16105, 16106; MetaNetX MNXR165778

78. mnxr168371, EC 2.3.1.286
   N(6)-acetyl-L-lysyl-[protein] + NAD(+) + H2O ⇌ L-lysyl-[protein] + nicotinamide + 2''-O-acetyl-ADP-D-ribose  (generic compartment 1)
   Genes: cobB;VC_1509
   Rhea 43636, 43637; MetaNetX MNXR168371

79. mnxr169075
   N(6)-succinyl-L-lysyl-[protein] + NAD(+) + H2O ⇌ L-lysyl-[protein] + 2''-O-succinyl-ADP-D-ribose + nicotinamide  (generic compartment 1)
   Genes: cobB;VC_1509
   Rhea 47668, 47669; MetaNetX MNXR169075

80. mnxr170038, EC 1.3.1.91
   uridine(20) in tRNA + NADH ⇌ 5,6-dihydrouridine(20) in tRNA + NAD(+)  (generic compartment 1)
   Genes: dusA;VC_0379
   Rhea 53340, 53341; MetaNetX MNXR170038

81. mnxr170037, EC 1.3.1.91
   uridine(20) in tRNA + NADPH ⇌ 5,6-dihydrouridine(20) in tRNA + NADP(+)  (generic compartment 1)
   Genes: dusA;VC_0379
   Rhea 53336, 53337; MetaNetX MNXR170037

82. mnxr166087, EC 1.8.1.9
   [thioredoxin]-dithiol + NADP(+) ⇌ [thioredoxin]-disulfide + NADPH  (generic compartment 1)
   Genes: trxB;VC_1182
   Rhea 20345, 20346; MetaNetX MNXR166087

83. mnxr165485, EC 1.8.4.8
   [thioredoxin]-dithiol + 3'-phosphoadenylyl sulfate ⇌ [thioredoxin]-disulfide + adenosine 3',5'-bisphosphate + sulfite  (generic compartment 1)
   Genes: cysH;VC_0386
   Rhea 11724, 11725; MetaNetX MNXR165485

84. mnxr165651, EC 1.8.4.11
   [thioredoxin]-dithiol + L-methionyl-(S)-S-oxide-[protein] ⇌ [thioredoxin]-disulfide + L-methionyl-[protein] + H2O  (generic compartment 1)
   Genes: msrAB;VC_A0615 or msrA;VC_2549
   Rhea 14217, 14218; MetaNetX MNXR165651

85. mnxr166062, EC 1.8.4.11, 1.8.4.13
   [thioredoxin]-dithiol + L-methionine (S)-S-oxide ⇌ [thioredoxin]-disulfide + L-methionine + H2O  (generic compartment 1)
   Genes: msrAB;VC_A0615 or msrA;VC_2549
   Rhea 19993, 19994; MetaNetX MNXR166062

86. mnxr166328, EC 1.8.4.12
   [thioredoxin]-dithiol + L-methionyl-(R)-S-oxide-[protein] ⇌ [thioredoxin]-disulfide + L-methionyl-[protein] + H2O  (generic compartment 1)
   Genes: msrAB;VC_A0615 or msrB;VC_1998
   Rhea 24164, 24165; MetaNetX MNXR166328

87. mnxr171840, EC 1.11.1.24
   [thioredoxin]-dithiol + a hydroperoxide ⇌ [thioredoxin]-disulfide + a ribonucleoside + H2O  (generic compartment 1)
   Genes: tpx;tagD;VC_0824
   Rhea 62620, 62621; MetaNetX MNXR171840

88. mnxr166130, EC 3.1.1.1
   a nucleoside 2',3'-cyclic phosphate + H2O ⇌ a ribonucleoside + a carboxylate  (generic compartment 1)
   Genes: frsA;VC_2276
   Rhea 21164, 21165; MetaNetX MNXR166130

89. mnxr165696, EC 3.6.1.7
   an acyl phosphate + H2O ⇌ a carboxylate + phosphate  (generic compartment 1)
   Genes: acyP;VC_1355
   Rhea 14965, 14966; MetaNetX MNXR165696

90. mnxr169382, EC 4.1.99.22
   (8S)-3',8-cyclo-7,8-dihydroguanosine 5'-triphosphate + 5'-deoxyadenosine + A + L-methionine ⇌ (S)-S-adenosyl-L-methionine + GTP + AH2  (generic compartment 1)
   Genes: moaA;VC_1024
   Rhea 49576, 49577; MetaNetX MNXR169382

91. mnxr171732
   reduced + glycyl-[protein] + (S)-S-adenosyl-L-methionine ⇌ semiquinone + glycin-2-yl radical-[protein] + 5'-deoxyadenosine + L-methionine  (generic compartment 1)
   Genes: nrdG;VC_A0512
   Rhea 61976, 61977; MetaNetX MNXR171732

92. mnxr168324
   S-sulfanyl-L-cysteinyl-[cysteine desulfurase] + [sulfur-carrier protein ThiS]-C-terminal Gly-Gly-AMP + AH2 ⇌ L-cysteinyl-[cysteine desulfurase] + [sulfur-carrier protein ThiS]-C-terminal Gly-NH-CH2-C(O)SH + A + AMP  (generic compartment 1)
   Genes: thiI;VC_0894
   Rhea 43340, 43341; MetaNetX MNXR168324

93. mnxr166478, EC 2.8.1.10
   [sulfur-carrier protein ThiS]-C-terminal Gly-NH-CH2-C(O)SH + 2-iminoacetate + 1-deoxy-D-xylulose 5-phosphate ⇌ [sulfur-carrier protein ThiS]-C-terminal Gly-Gly + 2-[(2R,5Z)-2-carboxy-4-methylthiazol-5(2H)-ylidene]ethyl phosphate + 2 H2O  (generic compartment 1)
   Genes: thiG;VC_0065
   Rhea 26297, 26298; MetaNetX MNXR166478

94. mnxr168744
   AH2 + pyruvate ⇌ A + (S)-lactate  (generic compartment 1)
   Genes: lldD;VC_A0984
   Rhea 45816, 45817; MetaNetX MNXR168744

95. mnxr168982, EC 2.8.1.13
   L-cysteinyl-[protein] + 2-thiouridine(34) in tRNA + diphosphate + A + AMP ⇌ S-sulfanyl-L-cysteinyl-[protein] + uridine(34) in tRNA + AH2 + ATP  (generic compartment 1)
   Genes: mnmA;trmU;VC_1128
   Rhea 47032, 47033; MetaNetX MNXR168982

96. mnxr169828, EC 1.14.99.58
   3 AH2 + heme b + 3 O2 ⇌ 3 A + biliverdin delta + CO + Fe(2+) + 3 H2O  (generic compartment 1)
   Genes: hutZ;VC_A0907
   Rhea 52224, 52225; MetaNetX MNXR169828

97. mnxr169829, EC 1.14.99.58
   3 AH2 + heme b + 3 O2 ⇌ 3 A + biliverdin beta + CO + Fe(2+) + 3 H2O  (generic compartment 1)
   Genes: hutZ;VC_A0907
   Rhea 52228, 52229; MetaNetX MNXR169829

98. mnxr189470, EC 1.11.1.21
   AH2 + H2O2 ⇌ A + 2 H2O  (generic compartment 1)
   Genes: katG;VC_1560
   Rhea 30275, 30276; MetaNetX MNXR189470

99. mnxr166286
   a uridine in tRNA + NADPH ⇌ a 5,6-dihydrouridine in tRNA + NADP(+)  (generic compartment 1)
   Genes: dusB;VC_0291
   Rhea 23624, 23625; MetaNetX MNXR166286

100. mnxr170285
   a uridine in tRNA + NADH ⇌ a 5,6-dihydrouridine in tRNA + NAD(+)  (generic compartment 1)
   Genes: dusB;VC_0291
   Rhea 54452, 54453; MetaNetX MNXR170285

101. mnxr170040, EC 1.3.1.90
   uridine(20a) in tRNA + NADH ⇌ 5,6-dihydrouridine(20a) in tRNA + NAD(+)  (generic compartment 1)
   Genes: dusA;VC_0379
   Rhea 53348, 53349; MetaNetX MNXR170040

102. mnxr170039, EC 1.3.1.90
   uridine(20a) in tRNA + NADPH ⇌ 5,6-dihydrouridine(20a) in tRNA + NADP(+)  (generic compartment 1)
   Genes: dusA;VC_0379
   Rhea 53344, 53345; MetaNetX MNXR170039

103. mnxr170047, EC 1.3.1.88
   5,6-dihydrouridine(16) in tRNA + NADP(+) ⇌ uridine(16) in tRNA + NADPH  (generic compartment 1)
   Genes: dusC;VC_1105
   Rhea 53376, 53377; MetaNetX MNXR170047

104. mnxr170048, EC 1.3.1.88
   5,6-dihydrouridine(16) in tRNA + NAD(+) ⇌ uridine(16) in tRNA + NADH  (generic compartment 1)
   Genes: dusC;VC_1105
   Rhea 53380, 53381; MetaNetX MNXR170048

105. mnxr170381
   (2E)-butenoyl-[ACP] + NADH ⇌ butanoyl-[ACP] + NAD(+)  (generic compartment 1)
   Genes: fabV;VC_1738/VC_1739
   Rhea 54868, 54869; MetaNetX MNXR170381